# Phospholipid Biosynthesis CL(16:0/15:0cycw5/19:0cycw7/19:0cycw7) (SMP0001263, PW001247)

Organism: Escherichia coli
Category: Metabolite Pathway / Metabolic

## Description
Phospholipids are membrane components in E. coli. The major phospholipids of E. coli are phosphatidylethanolamine, phosphatidylglycerol, and cardiolipin. All phospholipids contain sn-glycerol-3-phosphate esterified with fatty acids at the sn-1 and sn-2 positions. The reaction starts from a glycerone phosphate (dihydroxyacetone phosphate) produced in glycolysis. The glycerone phosphate is transformed into an sn-glycerol 3-phosphate (glycerol 3 phosphate) by NADPH-driven glycerol-3-phosphate dehydrogenase. sn-Glycerol 3-phosphate is transformed to a 1-acyl-sn-glycerol 3-phosphate (lysophosphatidic acid). This can be achieved by an sn-glycerol-3-phosphate acyltransferase that interacts either with a long-chain acyl-CoA or with an acyl-[acp]. The 1-acyl-sn-glycerol 3-phosphate is transformed into a 1,2-diacyl-sn-glycerol 3-phosphate (phosphatidic acid) through a 1-acylglycerol-3-phosphate O-acyltransferase. This compound is then converted into a CPD-diacylglycerol through a CTP phosphatidate cytididyltransferase. CPD-diacylglycerol can be transformed either into an L-1-phosphatidylserine or an L-1-phosphatidylglycerol-phosphate through a phosphatidylserine synthase or a phosphatidylglycerophosphate synthase, respectively. The L-1-phosphatidylserine transforms into L-1-phosphatidylethanolamine through a phosphatidylserine decarboxylase. On the other hand, L-1-phosphatidylglycerol-phosphate gets transformed into an L-1-phosphatidyl-glycerol through a phosphatidylglycerophosphatase. These 2 products combine to produce a cardiolipin and an ethanolamine. The L-1 phosphatidyl-glycerol can also interact with cardiolipin synthase resulting in a glycerol and a cardiolipin.

## Steps
1. Dihydroxyacetone phosphate + Hydrogen Ion + NADPH => NADP + Glycerol 3-phosphate; catalysed by glycerol-3-phosphate dehydrogenase (aerobic) (gpsA); EC 1.1.1.94
2. Acyl carrier protein (acpP) + Glycerol 3-phosphate => Acyl carrier protein (acpP) + LPA(18:1(9Z)/0:0); catalysed by Glycerol-3-phosphate acyltransferase (plsB)
3. LPA(18:1(9Z)/0:0) + Stearoyl-CoA => Coenzyme A + DG(19:1(9Z)/18:1(9Z)/0:0); catalysed by 1-acyl-sn-glycerol-3-phosphate acyltransferase (plsC)
4. Cytidine triphosphate + Hydrogen Ion + DG(19:1(9Z)/18:1(9Z)/0:0) => CDP-DG(19:1(9Z)/18:1(9Z)) + Pyrophosphate; catalysed by Phosphatidate cytidylyltransferase (cdsA)
5. CDP-DG(19:1(9Z)/18:1(9Z)) + Glycerol 3-phosphate => Cytidine monophosphate + Hydrogen Ion + PGP(18:1(9Z)/18:1(9Z)); catalysed by CDP-diacylglycerol--glycerol-3-phosphate 3-phosphatidyltransferase (pgsA)
6. CDP-DG(19:1(9Z)/18:1(9Z)) + L-Serine => Cytidine monophosphate + Hydrogen Ion + PS(19:iso/18:1(9Z)); catalysed by CDP-diacylglycerol--serine O-phosphatidyltransferase (pssA)
7. Acyl carrier protein (acpP) + LPA(18:1(9Z)/0:0) => Acyl carrier protein (acpP) + DG(19:1(9Z)/18:1(9Z)/0:0); catalysed by 1-acyl-sn-glycerol-3-phosphate acyltransferase (plsC)
8. Octadecenoyl-CoA (N-C18:1CoA) + Glycerol 3-phosphate => Coenzyme A + LPA(18:1(9Z)/0:0); catalysed by Glycerol-3-phosphate acyltransferase (plsB)
9. Water + PGP(16:0/16:0) => PG(15:0/16:1) + Phosphate; catalysed by phosphatidylglycerophosphatase (pgpB, pgpA)
10. Hydrogen Ion + PS(19:iso/19:iso) => PE(19:iso/19:iso) + Carbon dioxide; catalysed by cardiolipin synthase c (clsC)
11. PG(15:0/16:1) + PE(19:iso/19:iso) => CL(16:0/15:0cyclo/19:0cycv8c/19:0cycv8c) + Ethanolamine; catalysed by cardiolipin synthase c (clsC)

## Linked pathways
glycolysis and pyruvate dehydrogenase (SMP00807)

## Proteins
1-acyl-sn-glycerol-3-phosphate acyltransferase (plsC, P26647); Glycerol-3-phosphate dehydrogenase [NAD(P)+] (gpsA, P0A6S7); Phosphatidylglycerophosphatase A (pgpA, P18200); CDP-diacylglycerol--serine O-phosphatidyltransferase (pssA, P23830); Acyl carrier protein (acpP, P0A6A8); Glycerol-3-phosphate acyltransferase (plsB, P0A7A7); CDP-diacylglycerol--glycerol-3-phosphate 3-phosphatidyltransferase (pgsA, P0ABF8); cardiolipin synthase c (clsC, P75919); Phosphatidate cytidylyltransferase (cdsA, P0ABG1); Phosphatidylglycerophosphatase B (pgpB, P0A924)

## Metabolites
CDP-DG(19:1(9Z)/18:1(9Z)); CL(16:0/15:0cyclo/19:0cycv8c/19:0cycv8c); Carbon dioxide; Coenzyme A; Cytidine monophosphate; Cytidine triphosphate; DG(19:1(9Z)/18:1(9Z)/0:0); Dihydroxyacetone phosphate; Ethanolamine; Glycerol 3-phosphate; Hydrogen Ion; L-Serine; LPA(18:1(9Z)/0:0); NADP; NADPH; Octadecenoyl-CoA (N-C18:1CoA); PE(19:iso/19:iso); PG(15:0/16:1); PGP(16:0/16:0); PGP(18:1(9Z)/18:1(9Z)); PS(19:iso/18:1(9Z)); PS(19:iso/19:iso); Phosphate; Pyrophosphate; Stearoyl-CoA; Water

## References
PMID 26443744, PMID 8041620, PMID 9278503, PMID 16738553, PMID 10074094, PMID 6251087, PMID 6997313, PMID 1557036, PMID 2995358, PMID 2002065, PMID 9205837, PMID 3042771, PMID 7610040, PMID 3003065, PMID 8195097, PMID 9097040, PMID 2846511, PMID 8940025